One subsystem of bin_026 (David-Lee86/min-com-choc), a genome-scale metabolic model of an organism or community that the file does not name: 3 reactions and 9 genes.

1. RXN-21562
   bis(guanylyl molybdopterin) cofactor + a bis(guanylyl molybdopterin) cofactor chaperone → a [bis(guanylyl molybdopterin) cofactor chaperone]-bis(guanylyl molybdopterin) cofactor  (cytosol)

2. RXN-21550
   a [bis(guanylyl molybdopterin) cofactor chaperone]-bis(guanylyl molybdopterin) cofactor + a [bis(guanylyl molybdopterin) cofactor chaperone]-S-sulfanyl-L-cysteine + a reduced two electron carrier → a [bis(guanylyl molybdopterin) cofactor chaperone]-L-cysteine + sulfo-bis(guanylyl molybdopterin) cofactor + H2O + an oxidized electron carrier  (cytosol)

3. IscS
   L-cysteine + a [bis(guanylyl molybdopterin) cofactor chaperone]-L-cysteine → L-alanine + a [bis(guanylyl molybdopterin) cofactor chaperone]-S-sulfanyl-L-cysteine  (cytosol)
   Genes: (bin_026_contig191_5283_5525_+) or (bin_026_contig327_8935_9300_+) or (bin_026_contig327_9317_9835_+) or (bin_026_contig443_565_837_-) or (bin_026_contig57_26036_26356_-) or (bin_026_contig57_26377_26523_-) or (bin_026_contig57_25336_26076_-) or (bin_026_contig154_427_1530_-) or (bin_026_contig443_956_1852_-)

Genes: bin_026_contig191_5283_5525_+, bin_026_contig327_8935_9300_+, bin_026_contig327_9317_9835_+, bin_026_contig443_565_837_-, bin_026_contig57_26036_26356_-, bin_026_contig57_26377_26523_-, bin_026_contig57_25336_26076_-, bin_026_contig154_427_1530_-, bin_026_contig443_956_1852_-

Subsystem: bis(guanylyl molybdopterin) cofactor sulfurylation